One subsystem of 1316414.3 (emmamglass/PATHGENN), a genome-scale metabolic model of Enterococcus sp. HSIEG1: 8 reactions and 8 genes.
The model file names no subsystems; reactions are grouped by the subsystem or pathway that their identifiers have in BiGG, VMH, KEGG or MetaCyc, so a group may be only a fragment of its pathway.
Gene identifiers with a prefix, such as ecas:ECBG_01386, appear to be sequence matches in KEGG and can belong to other species.

1. 2.7.1.35 (Plastidal), EC 2.7.1.-
   Pyridoxol + ATP <=> Pyridoxine phosphate + ADP + H+  (cytosol)
   Genes: ecas:ECBG_01386 or ega:AL523_09480

2. 2.7.1.35 (Plastidal)
   PM + ATP <=> Pyridoxamine phosphate + ADP + H+  (cytosol)
   Genes: ecas:ECBG_01386 or ega:AL523_09480

3. O-Phospho-4-hydroxy-L-threonine phospho-lyase (adding water), EC 4.2.3.1
   4-(Phosphonooxy)-threonine + H2O => 4-Hydroxy-L-threonine + Phosphate  (cytosol)
   Genes: ess:ATZ33_05430

4. PYRIDOXINE-4-DEHYDROGENASE-RXN, EC 1.1.1.65
   NADP + Pyridoxol <=> NADPH + H+ + Pyridoxal  (cytosol)
   Genes: chih:GWR21_15345 or rru:Rru_A1059 or rle:RL3415

5. Rxnbwi-11.D, EC 2.7.1.35
   Pyridoxal + ATP <=> Pyridoxal phosphate + ADP + H+  (cytosol)
   Genes: ecas:ECBG_01386 or ega:AL523_09480

6. O-Phospho-4-hydroxy-L-threonine:2-oxoglutarate aminotransferase, EC 2.6.1.52
   4-(Phosphonooxy)-threonine + 2-Oxoglutarate <=> 2-Oxo-3-hydroxy-4-phosphobutanoate + L-Glutamate  (cytosol)
   Genes: ega:AL523_02005

7. NAD-dependent threonine 4-phosphate dehydrogenase, EC 1.1.1.262
   NAD + 4-(Phosphonooxy)-threonine <=> 2-Amino-3-oxo-4-phosphonooxybutyrate + NADH + H+  (cytosol)
   Genes: rhj:HZY79_12550

8. rxn05116
   H+ + 2-Amino-3-oxo-4-phosphonooxybutyrate => 3-Amino-2-oxopropyl phosphate + CO2  (cytosol)
   Genes: rhj:HZY79_12550

Subsystem: Vitamin B6 metabolism